Folate biosynthesis in Phenylobacterium zucineum (strain HLK1)
Subsystem of Path2Models BMID000000141376, a genome-scale metabolic model of Phenylobacterium zucineum (strain HLK1). It holds 26 reactions and 19 genes.
The model assigns no subsystems; reactions are grouped by the KEGG pathway of their KEGG reaction, so a group may be only a fragment of its pathway. Arrows are two-way because the pipeline did not curate directions.

1. dihydrofolate:NAD+ oxidoreductase (MNXR14999_i), EC 1.5.1.3
   H(+) + NADH(2-) + folate <-> dihydrofolate(2-) + NAD(+)  (intracellular)
   Genes: PHZ_c0817

2. 5,6,7,8-tetrahydrofolate:NAD+ oxidoreductase (MNXR14705_i), EC 1.5.1.3
   H(+) + NADH(2-) + dihydrofolate(2-) <-> (6S)-5,6,7,8-tetrahydrofolate + NAD(+)  (intracellular)
   Genes: PHZ_c0817

3. 5,6,7,8-tetrahydrofolate:NAD+ oxidoreductase (MNXR14706_i), EC 1.5.1.3
   2 H(+) + 2 NADH(2-) + folate <-> (6S)-5,6,7,8-tetrahydrofolate + 2 NAD(+)  (intracellular)
   Genes: PHZ_c0817

4. 5,6,7,8-tetrahydrofolate:NADP+ oxidoreductase (MNXR1561_i), EC 1.5.1.3
   H(+) + dihydrofolate(2-) + NADPH <-> NADP(+) + (6S)-5,6,7,8-tetrahydrofolate  (intracellular)
   Genes: PHZ_c0817

5. dihydrofolate:NADP+ oxidoreductase (MNXR2269_i), EC 1.5.1.3
   H(+) + NADPH + folate <-> dihydrofolate(2-) + NADP(+)  (intracellular)
   Genes: PHZ_c0817

6. 7,8-dihydropteroate:L-glutamate ligase (ADP-forming) (MNXR32670_i), EC 6.3.2.12, 6.3.2.17
   H(+) + dihydrofolate(2-) + ADP + phosphate <-> ATP + L-glutamate + 7,8-dihydropteroate  (intracellular)
   Genes: PHZ_c0198

7. 2-amino-4-hydroxy-6-hydroxymethyl-7,8-dihydropteridine-diphosphate:4-aminobenzoate 2-amino-4-hydroxydihydropteridine-6-methenyltransferase (MNXR55231_i), EC 2.5.1.15
   2-Amino-4-hydroxy-6-hydroxymethyl-7,8-dihydropteridine diphosphate + 4-aminobenzoate <-> diphosphate(3-) + 7,8-dihydropteroate  (intracellular)
   Genes: PHZ_c3282

8. 2-amino-4-hydroxy-6-hydroxymethyl-7,8-dihydropteridine:4-aminobenzoate 2-amino-4-hydroxydihydropteridine-6-methenyltransferase (MNXR1587_i), EC 2.5.1.15
   H2O + 7,8-dihydropteroate <-> 4-aminobenzoate + 2-amino-6-(hydroxymethyl)-7,8-dihydropteridin-4-ol  (intracellular)
   Genes: PHZ_c3282

9. ATP:2-amino-4-hydroxy-6-hydroxymethyl-7,8-dihydropteridine 6'-pyrophosphotransferase (MNXR55638_i), EC 2.7.6.3
   H(+) + 2-Amino-4-hydroxy-6-hydroxymethyl-7,8-dihydropteridine diphosphate + AMP <-> ATP + 2-amino-6-(hydroxymethyl)-7,8-dihydropteridin-4-ol  (intracellular)
   Genes: PHZ_c1883

10. 2-amino-4-hydroxy-6-(D-erythro-1,2,3-trihydroxypropyl)-7,8-dihydropteridine glycolaldehyde-lyase (MNXR1567_i), EC 4.1.2.25
   7,8-dihydroneopterin <-> glycolaldehyde + 2-amino-6-(hydroxymethyl)-7,8-dihydropteridin-4-ol  (intracellular)
   Genes: PHZ_c2849

11. 4-amino-4-deoxychorismate pyruvate-lyase (MNXR467_i), EC 4.1.3.38
   H(+) + pyruvate + 4-aminobenzoate <-> 4-amino-4-deoxychorismate(1-)  (intracellular)
   Genes: PHZ_c2391

12. chorismate:L-glutamine aminotransferase (MNXR30623_i), EC 2.6.1.85
   chorismate(2-) + L-glutamine zwitterion <-> 4-amino-4-deoxychorismate(1-) + L-glutamate  (intracellular)
   Genes: PHZ_c2391

13. Tetrahydrofolyl-[Glu](n):L-glutamate gamma-ligase (ADP-forming) (MNXR36005_i), EC 6.3.2.17
   Tetrahydrofolyl-[Glu](n) + ATP + L-glutamate <-> Tetrahydrofolyl-[Glu](n) + ADP + phosphate  (intracellular)
   Genes: PHZ_c0198

14. Tetrahydrofolate:L-glutamate gamma-ligase (ADP-forming) (MNXR55940_i), EC 6.3.2.17
   ATP + (6S)-5,6,7,8-tetrahydrofolate + L-glutamate <-> a tetrahydrofolate-glutamate + ADP + phosphate  (intracellular)
   Genes: PHZ_c0198

15. GTP 8,9-lyase (cyclic pyranopterin monophosphate-forming) (MNXR61132_i), EC 4.1.99.18
   H2O + GTP <-> diphosphate(3-) + cyclic pyranopterin monophosphate hydrate  (intracellular)
   Genes: PHZ_c0276 or PHZ_c0280

16. R09395 (MNXR61133_i)
   cyclic pyranopterin monophosphate hydrate + 2 a sulfur acceptor <-> Molybdopterin  (intracellular)
   Genes: PHZ_c0278 or PHZ_c0279

17. 5,6,7,8-tetrahydrofolate:NADP+ oxidoreductase (MNXR14707_i), EC 1.5.1.3
   2 H(+) + 2 NADPH + folate <-> 2 NADP(+) + (6S)-5,6,7,8-tetrahydrofolate  (intracellular)
   Genes: PHZ_c0817

18. 7-aminomethyl-7-carbaguanine:NADP+ oxidoreductase (MNXR8748_i), EC 1.7.1.13
   3 H(+) + 7-cyano-7-deazaguanine + 2 NADPH <-> 7-ammoniomethyl-7-deazaguanine + 2 NADP(+)  (intracellular)
   Genes: PHZ_c2228

19. GTP 8,9-hydrolase (MNXR59148_i), EC 3.5.4.16
   H(+) + H2O + GTP <-> Formamidopyrimidine nucleoside triphosphate  (intracellular)
   Genes: PHZ_c0417 or PHZ_c3118 or PHZ_p0129

20. formamidopyrimidine nucleoside triphosphate amidohydrolase (MNXR59764_i), EC 3.5.4.16
   H2O + Formamidopyrimidine nucleoside triphosphate <-> 2 H(+) + formate + triaminopyrimidine triphosphate  (intracellular)
   Genes: PHZ_c0417 or PHZ_c3118 or PHZ_p0129

21. 2,5-Diaminopyrimidine nucleoside triphosphate mutase (MNXR59765_i), EC 3.5.4.16
   H(+) + triaminopyrimidine triphosphate <-> 2,5-Diamino-6-(5'-triphosphoryl-3',4'-trihydroxy-2'-oxopentyl)- amino-4-oxopyrimidine  (intracellular)
   Genes: PHZ_c0417 or PHZ_c3118 or PHZ_p0129

22. 2-Amino-4-hydroxy-6-(erythro-1,2,3-trihydroxypropyl) dihydropteridine triphosphate hydrolase (MNXR59688_i), EC 3.5.4.16
   H(+) + H2O + 7,8-dihydroneopterin 3'-triphosphate(4-) <-> 2,5-Diamino-6-(5'-triphosphoryl-3',4'-trihydroxy-2'-oxopentyl)- amino-4-oxopyrimidine  (intracellular)
   Genes: PHZ_c0417 or PHZ_c3118 or PHZ_p0129

23. 7-carboxy-7-carbaguanine:ammonia ligase (ADP-forming) (MNXR19155_i), EC 6.3.4.20
   H(+) + H2O + 7-cyano-7-deazaguanine + ADP + phosphate <-> NH4(+) + ATP + 7-carboxy-7-deazaguanine  (intracellular)
   Genes: PHZ_c2744

24. 2-Amino-4-hydroxy-6-(erythro-1,2,3-trihydroxypropyl) dihydropteridine triphosphate phosphohydrolase (alkaline optimum) (MNXR603_i), EC 3.1.3.1
   3 H2O + 7,8-dihydroneopterin 3'-triphosphate(4-) <-> 2 H(+) + 3 phosphate + 7,8-dihydroneopterin  (intracellular)
   Genes: PHZ_c0412 or PHZ_c2444

25. 2-amino-4-hydroxy-6-(erythro-1,2,3-trihydroxypropyl) dihydropteridine triphosphate lyase (MNXR4511_i), EC 4.2.3.12
   H(+) + triphosphate(4-) + 6-pyruvoyl-5,6,7,8-tetrahydropterin <-> H(+) + 7,8-dihydroneopterin 3'-triphosphate(4-)  (intracellular)
   Genes: PHZ_c0700 or PHZ_c2742

26. 7,8-dihydroneopterin 3'-triphosphate acetaldehyde-lyase (6-carboxy-5,6,7,8-tetrahydropterin and triphosphate-forming) (MNXR19140_i), EC 4.1.2.50
   H(+) + H2O + 7,8-dihydroneopterin 3'-triphosphate(4-) <-> 2 H(+) + 6-carboxy-5,6,7,8-tetrahydropterin + triphosphate(4-) + acetaldehyde  (intracellular)
   Genes: PHZ_c0700 or PHZ_c2742

Genes: PHZ_c0817, PHZ_c2391, PHZ_c0198, PHZ_c3282, PHZ_c1883, PHZ_c2849, PHZ_c0417, PHZ_c3118, PHZ_p0129, PHZ_c0412, PHZ_c2444, PHZ_c0700, PHZ_c2742, PHZ_c0276, PHZ_c0280, PHZ_c0278, PHZ_c0279, PHZ_c2744, PHZ_c2228